NAD metabolism in Ruminococcus torques L2-14
Subsystem of AGORA 1.03 Ruminococcus torques L2-14, a genome-scale metabolic model of Ruminococcus torques L2-14. It holds 16 reactions and 12 genes.

reaction | equation | compartment | EC | gene rule | PMID
L-aspartate oxidase | L-aspartate(1-) + H2O + O2 → Hydrogen peroxide + Ammonium + Oxaloacetate | cytosol | 1.4.3.16, 1.4.3.2 | 657313.3.peg.1144 | -
L-aspartate oxidase | L-aspartate(1-) + Fumarate → H+ + Iminoaspartate + Succinate | cytosol | 1.5.99 | - | -
quinolinate synthase | Dihydroxyacetone phosphate + Iminoaspartate → 2 H2O + phosphate + quinolinate(2-) | cytosol | 2.5.1.72 | 657313.3.peg.1143 | -
Nicotinate-Nucleotide Diphosphorylase (Carboxylating) | 2 H+ + 5-Phospho-alpha-D-ribose 1-diphosphate + quinolinate(2-) → CO2 + Nicotinate D-ribonucleotide + Diphosphate | cytosol | 2.4.2.19 | 657313.3.peg.1145 | -
Nicotinate-Nucleotide Adenylyltransferase | ATP + H+ + Nicotinate D-ribonucleotide → Deamino-NAD+ + Diphosphate | cytosol | 2.7.7.1, 2.7.7.18 | 657313.3.peg.1946 | -
NAD synthase (nh3) | ATP + Deamino-NAD+ + Ammonium → AMP + H+ + NAD+ + Diphosphate | cytosol | 6.3.1.5, 6.3.5.1 | 657313.3.peg.2306 | -
NAD Synthase (Glutamine-Hydrolysing) | ATP + Deamino-NAD+ + L-glutamine + H2O → AMP + L-glutamate(1-) + H+ + NAD+ + Diphosphate | cytosol | 6.3.5.1 | 657313.3.peg.2306 | -
Nicotinate-nucleotide dimethylbenzimidazole phosphoribosyltransferase | 5,6-Dimethylbenzimidazole + Nicotinate D-ribonucleotide → N1-(5-Phospho-alpha-D-ribosyl)-5,6-dimethylbenzimidazole + H+ + Nicotinate | cytosol | 2.4.2.21 | 657313.3.peg.86 | -
NAPRTase | H+ + Nicotinate + 5-Phospho-alpha-D-ribose 1-diphosphate → Nicotinate D-ribonucleotide + Diphosphate | cytosol | 2.4.2.11 | 657313.3.peg.2210 | -
Nicotinate D-Ribonucleotide Phosphohydrolase | H2O + Nicotinate D-ribonucleotide → Nicotinate D-ribonucleoside + phosphate | cytosol | 3.1.3.-, 3.1.3.5 | 657313.3.peg.2686 or 657313.3.peg.3123 or 657313.3.peg.354 | -
nucleotide phosphatase | H+ + Nicotinate + alpha-D-Ribose 1-phosphate ⇌ Nicotinate D-ribonucleoside + phosphate | cytosol | 2.4.2.1 | 657313.3.peg.2236 | -
L-aspartate oxidase | L-aspartate(1-) + O2 → Hydrogen peroxide + H+ + Iminoaspartate | cytosol | 1.4.3.16 | 657313.3.peg.1144 | -
L-aspartate oxidase | L-aspartate(1-) + FMN → Reduced FMN + H+ + Iminoaspartate | cytosol | - | 657313.3.peg.1144 | -
NAD Kinase | ATP + NAD+ → ADP + H+ + NADP+ | cytosol | 2.7.1.23 | 657313.3.peg.1804 | -
NAD kinase (dTTP) | dTTP + NAD+ → dTDP + H+ + NADP+ | cytosol | 2.7.1.23 | 657313.3.peg.1804 | -
Purine-Nucleoside Phosphorylase | phosphate + N-Ribosylnicotinamide ⇌ H+ + Nicotinamide + alpha-D-Ribose 1-phosphate | cytosol | 2.4.2, 2.4.2.1 | 657313.3.peg.2236 | -

Genes: 657313.3.peg.1144, 657313.3.peg.1804, 657313.3.peg.2306, 657313.3.peg.2210, 657313.3.peg.1946, 657313.3.peg.86, 657313.3.peg.1145, 657313.3.peg.2236, 657313.3.peg.2686, 657313.3.peg.3123, 657313.3.peg.354, 657313.3.peg.1143